Organism: Bos taurus
Category: Metabolic
Propagated by homology from PW037203

Summary
A triglyceride (TG, triacylglycerol, TAG, or triacylglyceride) is an ester derived from glycerol and three fatty acids. Triglycerides are the main constituents of body fat in humans and other animals, as well as vegetable fat. They are also present in the blood to enable the bidirectional transference of adipose fat and blood glucose from the liver, and are a major component of human skin oils. (Wikipedia) De novo biosynthesis of triglycerides is also known as the phosphatidic acid pathway, and it is mainly associated with the liver and adipose tissue. All membrane-localized enzymes are coloured dark green in the image. First, dihydroxyacetone phosphate (or glycerone phosphate) from glycolysis is used by the cytosolic enzyme glycerol-3-phosphate dehydrogenase [NAD(+)] to synthesize sn-glycerol 3-phosphate. Second, the mitochondrial outer membrane enzyme glycerol-3-phosphate acyltransferase esterifies an acyl-group to the sn-1 position of sn-glycerol 3-phosphate to form 1-acyl-sn-glycerol 3-phosphate (lysophosphatidic acid or LPA). The next three steps are localized to the endoplasmic reticulum membrane. The enzyme 1-acyl-sn-glycerol-3-phosphate acyltransferase converts LPA into phosphatidic acid (1,2-diacyl-sn-glycerol 3-phosphate) by esterifying an acyl-group to the sn-2 position of the glycerol backbone. Next, magnesium-dependent phosphatidate phosphatase catalyzes the conversion of phosphatidic acid into diacylglycerol. Last, the enzyme diacylglycerol O-acyltransferase synthesizes triacylglycerol from diacylglycerol and a fatty acyl-CoA.

Reactions among these elements
1. Dihydroxyacetone phosphate + NADH => Glycerol 3-phosphate + NAD; catalyst: Glycerol-3-phosphate dehydrogenase [NAD(+)], cytoplasmic (GPD1)
2. Docosanoyl-CoA + Glycerol 3-phosphate => Coenzyme A + LysoPA(22:0/0:0); catalyst: Glycerol-3-phosphate acyltransferase (GNPAT)
3. LysoPA(22:0/0:0) + Erucoyl-CoA => Coenzyme A + PA(22:0/22:1(13Z)); catalyst: 1-Acyl-sn-glycerol-3-phosphate acyltransferase (AGPAT1)
4. PA(22:0/22:1(13Z)) + Water => DG(22:0/22:1(13Z)/0:0) + Phosphate; catalyst: Phosphatidate phosphatase
5. DG(22:0/22:1(13Z)/0:0) + Eicosadienoyl-CoA => TG(22:0/22:1(13Z)/20:2(11Z,14Z)) + Coenzyme A; catalyst: Diacylglycerol O-acyltransferase

Proteins
Glycerol-3-phosphate dehydrogenase [NAD(+)], cytoplasmic (GPD1, Q5EA88)

Metabolites
Coenzyme A; DG(22:0/22:1(13Z)/0:0); Dihydroxyacetone phosphate; Docosanoyl-CoA; Eicosadienoyl-CoA; Erucoyl-CoA; Glycerol 3-phosphate; Hydrogen Ion; LysoPA(22:0/0:0); NAD; NADH; PA(22:0/22:1(13Z)); Phosphate; TG(22:0/22:1(13Z)/20:2(11Z,14Z)); Water

Pathway: De Novo Triacylglycerol Biosynthesis TG(22:0/22:1(13Z)/20:2(11Z,14Z)) (PW163023)